Organism: Saccharomyces cerevisiae
Category: Metabolite Pathway / Metabolic

Summary:
The biosynthesis of cardiolipin (CL) begins in the endoplasmic reticulum. Glycerone phosphate interacts with an NADPH resulting in the release of NADP and glycerol 3-phosphate. Glycerol 3-phosphate reacts with glycerol-3-phosphate O-acyltransferase resulting in the release of 1-acyl-sn-glycerol 3-phosphate (lysophosphatidic acid or LysoPA). The resulting compound reacts with an acyl-CoA via lysophosphatidate acyltransferase, resulting in the release of a phosphatidic acid (PA or 1,2-diacyl-sn-glycerol 3-phosphate). Phosphatidic acid is transported to the mitochondrial outer membrane. Once in, it gets transported into the mitochondrial inner membrane. The phosphatidic acid reacts with cytidine triphosphate through a phosphatidate cytidyltransferase resulting in the release of a CDP-diacylglycerol (CDP-DG). The resulting compound reacts with a glycerol 3-phosphate through a CDP-diacylglycerol-glycerol-3-phosphate 3-phosphatidyltransferase resulting in the release of cytidine monophosphate and phosphatidylglycerophosphate (PGP). PGP reacts with phosphatidylglycerophosphatase GEP4 resulting in the release of phosphatidylglycerol (PG). PG reacts with a CDP-DG through a cardiolipin synthase resulting in the release of CL and cytidine monophosphate. Cardiolipin remodelling begins with the removal of an acyl chain to form 1-monolysocardiolipin (1-MLCL) via the lipase Cld1p. This is followed by the enzyme Taz1p transferring an acyl chain from a phospholipid (e.g. phosphatidylcholine) to reform cardiolipin.

Steps:
1. Hydrogen Ion + Glycerone phosphate + NADPH => NADP + Glycerol 3-phosphate
2. (2E)-Hexadecenoyl-CoA + Glycerol 3-phosphate => Coenzyme A + 1-palmitoylglycerol 3-phosphate; enzyme: Glycerol-3-phosphate O-acyltransferase (GPT2, SCT1)
3. Palmityl-CoA + 1-palmitoylglycerol 3-phosphate => Coenzyme A + PA(16:0/16:0); enzyme: oleoyl-CoA: lysophosphatidate acyltransferase (LOA1, ALE1, TGL4, SLC1, TGL5)
4. Transport: PA(16:0/16:0) [Mitochondrial Outer Membrane] => PA(16:0/16:0) [Inner Membrane]; transporter: Ups1/Mdm35p heterodimer (UPS1, MDM35)
5. Transport: PA(16:0/16:0) [Endoplasmic Reticulum] => PA(16:0/16:0) [Mitochondrial Outer Membrane]; transporter: ERMES COMPLEX (MMM1, MDM12, MDM10, MDM34)
6. Cytidine triphosphate + Hydrogen Ion + PA(16:0/16:0) => Pyrophosphate + CDP-DG(16:0/16:0); enzyme: Phosphatidate cytidylyltransferase (CDS1, TAM41); EC 2.7.7.41
7. Glycerol 3-phosphate + CDP-DG(16:0/16:0) => Cytidine monophosphate + PGP(16:0/16:0) + Hydrogen Ion; enzyme: CDP-diacylglycerol--glycerol-3-phosphate 3-phosphatidyltransferase (PGS1); EC 2.7.8.5
8. Water + PGP(16:0/16:0) => PG(16:0/16:0) + Phosphate; enzyme: Phosphatidylglycerophosphatase GEP4, mitochondrial (GEP4); EC 3.1.3.27
9. PG(16:0/16:0) + CDP-DG(16:1(9Z)/20:1(13Z)) => Cytidine monophosphate + Hydrogen Ion + CL(16:0/16:0/16:1(9Z)/20:1(13Z)); enzyme: Cardiolipin synthase (CMP-forming) (CRD1); EC 2.7.8.41
10. CL(16:0/16:0/16:1(9Z)/20:1(13Z)) => CL(16:0/16:0/16:1(9Z)/20:1(13Z)) (the change is not specified)
11. CL(16:0/16:0/16:1(9Z)/20:1(13Z)) => 1-MLCL(0:0/16:0/16:0/16:0); enzyme: lipase Cldp1 (CENPK1137D_3078)
12. 1-MLCL(0:0/16:0/16:0/16:0) => 2-MLCL(16:0/16:0/16:0/0:0)
13. 2-MLCL(16:0/16:0/16:0/0:0) => 2-MLCL(16:0/16:0/16:0/0:0) (the change is not specified)
14. 2-MLCL(16:0/16:0/16:0/0:0) => CL(16:0/16:0/16:1(9Z)/20:1(13Z)); enzyme: transacylase Taz1p (CENPK1137D_1833)

Proteins:
Glycerol-3-phosphate O-acyltransferase 2 (GPT2, P36148); Glycerol-3-phosphate O-acyltransferase 1 (SCT1, P32784); acyl-CoA:lyso-phospholipid acyltransferase (ALE1, Q08548); Probable 1-acyl-sn-glycerol-3-phosphate acyltransferase (SLC1, P33333); Lipase 4 (TGL4, P36165); Lysophosphatidic acid:oleoyl-CoA acyltransferase 1 (LOA1, Q06508); Lipase 5 (TGL5, Q12043); CDP-diacylglycerol--glycerol-3-phosphate 3-phosphatidyltransferase (PGS1, P25578); Phosphatidate cytidylyltransferase, mitochondrial (TAM41, P53230); Phosphatidylglycerophosphatase GEP4, mitochondrial (GEP4, P38812); Protein UPS1, mitochondrial (UPS1, Q05776); Mitochondrial distribution and morphology protein 34 (MDM34, P53083); Phosphatidate cytidylyltransferase (CDS1, P38221); Mitochondrial distribution and morphology protein 35 (MDM35, O60200); Maintenance of mitochondrial morphology protein 1 (MMM1, P41800); Mitochondrial distribution and morphology protein 10 (MDM10, P18409); Mitochondrial distribution and morphology protein 12 (MDM12, Q92328); Cardiolipin synthase (CMP-forming) (CRD1, Q07560); lipase Cldp1 (CENPK1137D_3078, N1P9W4); transacylase Taz1p (CENPK1137D_1833, N1NWI7)

Metabolites:
(2E)-Hexadecenoyl-CoA; 1-MLCL(0:0/16:0/16:0/16:0); 1-palmitoylglycerol 3-phosphate; 2-MLCL(16:0/16:0/16:0/0:0); CDP-DG(16:0/16:0); CDP-DG(16:1(9Z)/20:1(13Z)); CL(16:0/16:0/16:1(9Z)/20:1(13Z)); Coenzyme A; Cytidine monophosphate; Cytidine triphosphate; Glycerol 3-phosphate; Glycerone phosphate; Hydrogen Ion; NADP; NADPH; PA(16:0/16:0); PG(16:0/16:0); PGP(16:0/16:0); Palmityl-CoA; Phosphate; Pyrophosphate; Water

References:
PMID 8196651, PMID 7961476, PMID 15210723, PMID 7476212, PMID 8789261, PMID 9169874, PMID 11544256, PMID 8196765, PMID 24374639, PMID 7608137, PMID 1332308, PMID 8972579, PMID 8203164

Pathway: Cardiolipin Biosynthesis CL(16:0/16:0/16:1(9Z)/20:1(13Z)) (SMP0011573, PW012431)